GCA_002925905.1 (dienerlab/2026_strain_course): lactate fermentation to acetate, CO2 and hydrogen (Desulfovibrionales)
Organism: an organism or community that the file does not name
6 reactions and 10 genes.

reaction | equation | compartment | EC | gene rule | PMID
rxn00145_c0: (S)-Lactate:ferricytochrome-c 2-oxidoreductase | 2 Cytochrome c3+ + L-Lactate => 2 H+ + Pyruvate + 2 Cytochrome c2+ | cytosol | 1.1.2.3 | PRDB01000001_1_59 | -
rxn05938_c0: pyruvate ferredoxin oxidoreductase | H+ + CO2 + Acetyl-CoA + 2 Reducedferredoxin <=> Pyruvate + CoA + 2 Oxidizedferredoxin | cytosol | 1.2.7.1 | - | -
rxn15020_c0: (R)-Lactate:ferricytochrome-c-553 2-oxidoreductase | D-Lactate + 2 Ferricytochrome c-553 <=> Pyruvate + 2 Ferrocytochrome c-553 | cytosol | 1.1.2.5 | PRDB01000009_1_220 | -
rxn00173_c0: acetyl-CoA:phosphate acetyltransferase | Phosphate + Acetyl-CoA <=> CoA + Acetylphosphate | cytosol | 2.3.1.8 | PRDB01000009_1_79 or PRDB01000014_1_150 or PRDB01000015_1_153 | -
rxn00225_c0: ATP:acetate phosphotransferase | ATP + Acetate <=> ADP + Acetylphosphate | cytosol | 2.7.2.1 | PRDB01000002_1_392 or PRDB01000009_1_80 or PRDB01000014_1_147 or PRDB01000014_1_148 or PRDB01000015_1_143 | -
rxn00985_c0: ATP:propanoate phosphotransferase | ATP + Propionate <=> ADP + Propionyl phosphate | cytosol | 2.7.2.15, 2.7.2.1 | PRDB01000002_1_392 or PRDB01000009_1_80 or PRDB01000014_1_147 or PRDB01000014_1_148 or PRDB01000015_1_143 | -